Drug metabolism - cytochrome P450 in Neisseria weaveri
Subsystem of 28091.9 (emmamglass/ProbioticsAndWomensHealth), a genome-scale metabolic model of Neisseria weaveri. It holds 4 reactions and 6 genes.
The model file names no subsystems; reactions are grouped by the subsystem or pathway that their identifiers have in BiGG, VMH, KEGG or MetaCyc, so a group may be only a fragment of its pathway.
Identifiers like pca:Pcar_2506 are KEGG genes, often of other species, which seem to stand in for this genome's matching genes.

- 2-Phenyl-1,3-propanediol monocarbamate + NAD <=> 3-Carbamoyl-2-phenylpropionaldehyde + NADH + H+ in the cytosol. 2-phenyl-1,3-propanediol monocarbamate:NAD+ oxidoreductase (EC 1.1.1.1), encoded by pca:Pcar_2506 or std:SPPN_10495 or nwe:SAMEA3174300_1348.
- 4-Hydroxy-5-phenyltetrahydro-1,3-oxazin-2-one + NAD => 5-Phenyl-1,3-oxazinane-2,4-dione + NADH + H+ in the cytosol. 4-hydroxy-5-phenyltetrahydro-1,3-oxazin-2-one:NAD+ oxidoreductase (EC 1.1.1.1), encoded by pca:Pcar_2506 or std:SPPN_10495 or nwe:SAMEA3174300_1348.
- Aldophosphamide + NADH + H+ <=> Alcophosphamide + NAD in the cytosol. alcophosphamide:NAD+ oxidoreductase (EC 1.1.1.1), encoded by pca:Pcar_2506 or std:SPPN_10495 or nwe:SAMEA3174300_1348.
- GSH + Aldophosphamide <=> 4-Glutathionyl cyclophosphamide + H2O in the cytosol. 4-Glutathionyl Cyclophosphamide Hydrolase (EC 2.5.1.18), encoded by rei:IE4771_CH02449 or halc:EY643_12955 or calo:Cal7507_4477.

Genes: pca:Pcar_2506, std:SPPN_10495, nwe:SAMEA3174300_1348, rei:IE4771_CH02449, halc:EY643_12955, calo:Cal7507_4477